One subsystem of Genome-scale model of Yarrowia lipolytica W29 (yhong075-sketch/iyali26_gem), a genome-scale metabolic model of Yarrowia lipolytica: 12 reactions and 73 genes.

1. inorganic diphosphatase, EC 3.6.1.1
   H2O + diphosphate → 2 phosphate  (cytoplasm)
   Genes: YALI1_C16485g or COBRAProtein444

2. inorganic diphosphatase, EC 3.6.1.1
   H2O + diphosphate → 2 phosphate  (mitochondria)
   Genes: YALI1_C16485g or COBRAProtein444

3. NADH:ubiquinone oxidoreductase, EC 1.6.5.9
   NADH + ubiquinone-9 → NAD + ubiquinol-9  (mitochondria)
   Genes: NDH2 Closed in the default model.

4. FAD:ubiquinone oxidoreductase, EC 1.3.8.6
   ubiquinone-9 + FADH2 → ubiquinol-9 + FAD  (mitochondria)
   Genes: COBRAProtein984

5. NADH:ubiquinone oxidoreductase, EC 1.6.5.9, 1.6.99.3, 7.1.1.2
   NADH + ubiquinone-9 → NAD + ubiquinol-9  (mitochondria)
   Genes: COBRAProtein508 and COBRAProtein509 and YALI1_B19507g and YALI1_B26679g and YALI1_C04281g and COBRAProtein513 and YALI1_D06302g and YALI1_D07089g and YALI1_D09203g and YALI1_D18037g and YALI1_D24109g and COBRAProtein518 and COBRAProtein520 and COBRAProtein521 and YALI1_F01456g and COBRAProtein523 and YALI1_F09003g and YALI1_F22993g and COBRAProtein526 and COBRAProtein528 and COBRAProtein529 and COBRAProtein530 and COBRAProtein531 and COBRAProtein532 and COBRAProtein533 and COBRAProtein534 and COBRAProtein519 and NDH2

6. ATP synthase, EC 3.6.3.14, 7.1.2.2
   4 H+_p+1 [cytoplasm] + phosphate [mitochondria] + ADP [mitochondria] → H2O [mitochondria] + 4 H+_p+1 [mitochondria] + ATP [mitochondria]
   Genes: (COBRAProtein192 and COBRAProtein193 and COBRAProtein194 and COBRAProtein205 and COBRAProtein204 and COBRAProtein202 and COBRAProtein200 and COBRAProtein199 and COBRAProtein196 and COBRAProtein206 and COBRAProtein195 and COBRAProtein201 and COBRAProtein207 and COBRAProtein203) or COBRAProtein198 or COBRAProtein197

7. ferrocytochrome-c:hydrogen-peroxide oxidoreductase, EC 1.11.1.5
   2 ferrocytochrome c + hydrogen peroxide + 2 H+_p+1 → 2 ferricytochrome c + 2 H2O  (mitochondria)
   Genes: COBRAProtein2 and COBRAProtein312

8. ubiquinol-9:cytochrome-c reductase (complex III), EC 7.1.1.8
   2 ferricytochrome c [mitochondria] + 1.5 H+_p+1 [mitochondria] + ubiquinol-9 [mitochondria] → 2 ferrocytochrome c [mitochondria] + 1.5 H+_p+1 [cytoplasm] + ubiquinone-9 [mitochondria]
   Genes: COBRAProtein324 and YALI1_A14736g and COBRAProtein330 and YALI1_A03322g and YALI1_F32010g and YALI1_B02487g and YALI1_C17100g and YALI1_F02758g and YALI1_A17570g and COBRAProtein332 and COBRAProtein2

9. NADH dehydrogenase, cytosolic/mitochondrial, EC 1.6.5.9
   H+_p+1 [cytoplasm] + NADH [cytoplasm] + ubiquinone-9 [mitochondria] → NAD [cytoplasm] + ubiquinol-9 [mitochondria]
   Genes: NDH2

10. ferrocytochrome-c:oxygen oxidoreductase, EC 1.9.3.1, 1.7.2.1
   4 ferrocytochrome c [mitochondria] + 6 H+_p+1 [mitochondria] + oxygen [mitochondria] → 4 ferricytochrome c [mitochondria] + 2 H+_p+1 [cytoplasm] + 2 H2O [mitochondria]
   Genes: YALI1_D23237g and COBRAProtein314 and COBRAProtein313 and COBRAProtein323 and YALI1_E23635g and YALI1_F04455g and COBRAProtein316 and YALI1_E19902g and YALI1_F06236g and COBRAProtein317 and COBRAProtein2 and YALI1_F05089g

11. Ferrocytochrome-c:oxygen oxidoreductase, EC 1.7.2.1, 1.9.3.1
   4 ferrocytochrome c + oxygen + 4 H+_p+1 → 4 ferricytochrome c + 2 H2O  (mitochondria)
   Genes: COBRAProtein1048 and cox1-i7 and cox1-i5

12. NADH dehydrogenase (complex I), EC 1.6.5.3
   5 H+_p+1 [mitochondria] + NADH [mitochondria] + ubiquinone-9 [mitochondria] → 4 H+_p+1 [cytoplasm] + NAD [mitochondria] + ubiquinol-9 [mitochondria]

Genes: COBRAProtein192, COBRAProtein193, COBRAProtein194, COBRAProtein205, COBRAProtein204, COBRAProtein202, COBRAProtein200, COBRAProtein199, COBRAProtein196, COBRAProtein206, COBRAProtein195, COBRAProtein201, COBRAProtein207, COBRAProtein203, COBRAProtein198, COBRAProtein197, COBRAProtein2, COBRAProtein312, YALI1_D23237g, COBRAProtein314, COBRAProtein313, COBRAProtein323, YALI1_E23635g, YALI1_F04455g, COBRAProtein316, YALI1_E19902g, YALI1_F06236g, COBRAProtein317, YALI1_F05089g, COBRAProtein324, YALI1_A14736g, COBRAProtein330, YALI1_A03322g, YALI1_F32010g, YALI1_B02487g, YALI1_C17100g, YALI1_F02758g, YALI1_A17570g, COBRAProtein332, YALI1_C16485g, COBRAProtein444, NDH2, COBRAProtein984, COBRAProtein508, COBRAProtein509, YALI1_B19507g, YALI1_B26679g, YALI1_C04281g, COBRAProtein513, YALI1_D06302g, YALI1_D07089g, YALI1_D09203g, YALI1_D18037g, YALI1_D24109g, COBRAProtein518, COBRAProtein520, COBRAProtein521, YALI1_F01456g, COBRAProtein523, YALI1_F09003g, YALI1_F22993g, COBRAProtein526, COBRAProtein528, COBRAProtein529, COBRAProtein530, COBRAProtein531, COBRAProtein532, COBRAProtein533, COBRAProtein534, COBRAProtein519, COBRAProtein1048, cox1-i7, cox1-i5

Subsystem: Oxidative phosphorylation